AGORA2 Campylobacter coli LMG 23341: Alanine and aspartate metabolism
Organism: Campylobacter coli LMG 23341
10 reactions and 13 genes.

1. Alanine Racemase (ALAR), EC 5.1.1.1
   L-alanine <=> D-alanine  (cytosol)
   Genes: 887304.3.1459.peg

2. D-alanine--D-alanine ligase (EC 6.3.2.4) (ALAALA)
   2 D-alanine + ATP => ADP + D-Alanyl-D-alanine + H+ + phosphate  (cytosol)

3. N-Acetyl-L-Aspartate Amidohydrolase (NACASPAH), EC 3.5.1.15
   N-acetyl-L-aspartate(2-) + H2O => Acetate + L-aspartate  (cytosol)
   Genes: CCO77_RS00920

4. Argininosuccinate Synthase (ARGSS), EC 6.3.4.5
   L-aspartate + ATP + L-citrulline => AMP + N(omega)-(L-Arginino)succinate + H+ + Diphosphate  (cytosol)
   Genes: 887304.3.685_23.peg

5. Argininosuccinate Lyase (ARGSL), EC 4.3.2.1
   N(omega)-(L-Arginino)succinate <=> L-arginine + Fumarate  (cytosol)
   Genes: 887304.3.1059_25.peg or 887304.3.1097_26.peg or 887304.3.892_25.peg

6. L Aspartate ammonia ligase ADP forming (ASPNH4L)
   L-aspartate + ATP + Ammonium <=> ADP + L-asparagine + H+ + phosphate  (cytosol)
   Genes: WP_002831077.1

7. L-Asparagine:hydroxylamine gamma-aspartyltransferase (HAGAT)
   L-asparagine + H+ + Hydroxylamine <=> L-Aspartylhydroxamate + Ammonium  (cytosol)
   Genes: FOC43_RS07080 [WP_002779421.1]

8. L-Asparagine Amidohydrolase / Cyanoamino Acid Metabolism / Nitrogen Metabolism Ec:3.5.1.1 Ec:3.5.1.38 (r0127)
   L-asparagine + H2O => L-aspartate + Ammonium  (cytosol)
   Genes: 887304.3.898_15.peg

9. L-aspartase (ASPT), EC 4.3.1.1
   L-aspartate => Fumarate + Ammonium  (cytosol)
   Genes: aspA [WP_002778788.1] or CCO77_RS02760

10. Aspartate Transaminase (ASPTA), EC 2.6.1.1
   2-Oxoglutarate + L-aspartate <=> L-glutamate + Oxaloacetate  (cytosol)
   Genes: 887304.3.1599.peg or 887304.3.726.peg

Genes: 887304.3.1459.peg, 887304.3.1059_25.peg, 887304.3.1097_26.peg, 887304.3.892_25.peg, 887304.3.685_23.peg, WP_002831077.1, aspA, CCO77_RS02760, 887304.3.1599.peg, 887304.3.726.peg, FOC43_RS07080, CCO77_RS00920, 887304.3.898_15.peg